Lactobacillus ceti DSM 22408 (Tjmoutinho/Lactobacillus): Drug metabolism - cytochrome P450
Organism: Ligilactobacillus ceti DSM 22408
3 reactions and 5 genes.
The model file names no subsystems; reactions are grouped by the subsystem or pathway that their identifiers have in BiGG, VMH, KEGG or MetaCyc, so a group may be only a fragment of its pathway.

reaction | equation | compartment | EC | gene rule | PMID
rxn11838_c: 4-hydroxy-5-phenyltetrahydro-1,3-oxazin-2-one:NAD+ oxidoreductase | NAD + 4-Hydroxy-5-phenyltetrahydro-1,3-oxazin-2-one <-> NADH + H+ + 5-Phenyl-1,3-oxazinane-2,4-dione | cytosol | 1.1.1.1 | 1122146_._4_._peg_._134 or 1122146_._4_._peg_._135 or 1122146_._4_._peg_._241 or 1122146_._4_._peg_._242 or 1122146_._4_._peg_._243 | -
rxn11809_c: alcophosphamide:NAD+ oxidoreductase | NADH + H+ + Aldophosphamide <-> NAD + Alcophosphamide | cytosol | 1.1.1.1 | 1122146_._4_._peg_._134 or 1122146_._4_._peg_._135 or 1122146_._4_._peg_._241 or 1122146_._4_._peg_._242 or 1122146_._4_._peg_._243 | -
rxn11834_c: 2-phenyl-1,3-propanediol monocarbamate:NAD+ oxidoreductase | NAD + 2-Phenyl-1,3-propanediol monocarbamate <-> NADH + H+ + 3-Carbamoyl-2-phenylpropionaldehyde | cytosol | 1.1.1.1 | 1122146_._4_._peg_._134 or 1122146_._4_._peg_._135 or 1122146_._4_._peg_._241 or 1122146_._4_._peg_._242 or 1122146_._4_._peg_._243 | -